One subsystem of AGORA2 Staphylococcus epidermidis BVS058A4, a genome-scale metabolic model of Staphylococcus epidermidis BVS058A4, version 2.01: 14 reactions and 22 genes.

1. Acetyl Coenzyme A C-Acetyltransferase, EC 2.3.1.9
   2 Acetyl-CoA <=> Acetoacetyl-CoA + CoA  (cytosol)
   Genes: (HMPREF9281_RS03580 or HMPREF9281_RS02700) or (WP_002473811.1 or HMPREF9281_RS03580 or HMPREF9281_RS02700 or WP_002477530.1)

2. 2-Aminomuconate Reductase, EC 1.5.1.-
   2-aminomuconate(2-) + H2O + H+ + NADPH => 2-oxoadipate(2-) + NADP+ + Ammonium  (cytosol)
   Genes: WP_002476995.1

3. anthranilate synthase, EC 4.1.3.27
   chorismate + L-glutamine => anthranilate + L-glutamate + H+ + Pyruvate  (cytosol)
   Genes: 883130.3.659_1.peg or 883130.3.660_2.peg

4. anthranilate phosphoribosyltransferase, EC 2.4.2.18
   anthranilate + 5-Phospho-alpha-D-ribose 1-diphosphate => Diphosphate + N-(5-Phospho-D-ribosyl)anthranilate  (cytosol)
   Genes: 883130.3.661_5.peg

5. phosphoribosylanthranilate isomerase, EC 5.3.1.24
   N-(5-Phospho-D-ribosyl)anthranilate <=> 1-(2-Carboxyphenylamino)-1-deoxy-D-ribulose 5-phosphate  (cytosol)
   Genes: 883130.3.663_6.peg

6. indole-3-glycerol-phosphate synthase, EC 4.1.1.48
   1-(2-Carboxyphenylamino)-1-deoxy-D-ribulose 5-phosphate + H+ => C-(3-Indolyl)-glycerol 3-phosphate + CO2 + H2O  (cytosol)
   Genes: 883130.3.662_9.peg

7. tryptophan synthase (indoleglycerol phosphate), EC 4.2.1.20
   C-(3-Indolyl)-glycerol 3-phosphate + L-serine => Glyceraldehyde 3-phosphate + H2O + L-tryptophan  (cytosol)
   Genes: 883130.3.664_11.peg or 883130.3.665_10.peg

8. (1S,2R)-1-C-(indol-3-yl)glycerol 3-phosphate, EC 4.2.1.20
   C-(3-Indolyl)-glycerol 3-phosphate <=> Glyceraldehyde 3-phosphate + Indole  (cytosol)
   Genes: (HMPREF9281_RS08740 and HMPREF9281_RS08735) or HMPREF9281_RS07380

9. tryptophan synthase (indole), EC 4.2.1.122, 4.2.1.20
   Indole + L-serine => H2O + L-tryptophan  (cytosol)
   Genes: (HMPREF9281_RS08735 and HMPREF9281_RS08740) or HMPREF9281_RS07380

10. anthranilate synthase 2, EC 4.1.3.27
   chorismate + Ammonium => anthranilate + H2O + H+ + Pyruvate  (cytosol)
   Genes: HMPREF9281_RS08765 and HMPREF9281_RS08760

11. 5-(2-Formylethyl)-4,6-dihydroxypicolinate: NADP+ Oxidoreductase
   5-(beta-Formylethyl)-4,6-dihydroxypicolinate + H2O + NADP+ <=> 5-(beta-Carboxyethyl)-4,6-dihydroxypicolinate + 2 H+ + NADPH  (cytosol)
   Genes: HMPREF9281_RS08635 or WP_002476732.1

12. 5-(2-Formylethyl)-4,6-dihydroxypicolinate: NAD+ Oxidoreductase
   5-(beta-Formylethyl)-4,6-dihydroxypicolinate + H2O + NAD+ <=> 5-(beta-Carboxyethyl)-4,6-dihydroxypicolinate + 2 H+ + NADH  (cytosol)
   Genes: WP_002476732.1 or HMPREF9281_RS08635

13. Catalase, EC 1.11.1.6
   2 3-hydroxyanthranilate + 4 O2 => Cinnavalininate + 2 Hydrogen peroxide + 4 H+ + 2 superoxide  (cytosol)
   Genes: HMPREF9281_RS08915 or WP_002476694.1

14. Picolinic Acid Decarboxylase, EC 4.1.1.45
   cis,cis-2-amino-3-(3-oxoprop-1-enyl)but-2-enedioate + H+ => 2-aminomuconate 6-semialdehyde(1-) + CO2  (cytosol)
   Genes: WP_002476960.1

Genes: HMPREF9281_RS03580, HMPREF9281_RS02700, WP_002473811.1, WP_002477530.1, WP_002476995.1, 883130.3.661_5.peg, 883130.3.659_1.peg, 883130.3.660_2.peg, HMPREF9281_RS08765, HMPREF9281_RS08760, HMPREF9281_RS08635, WP_002476732.1, HMPREF9281_RS08915, WP_002476694.1, 883130.3.662_9.peg, WP_002476960.1, 883130.3.663_6.peg, 883130.3.664_11.peg, 883130.3.665_10.peg, HMPREF9281_RS08735, HMPREF9281_RS08740, HMPREF9281_RS07380

Subsystem: Tryptophan metabolism